One subsystem of Path2Models BMID000000141628, a genome-scale metabolic model of Corynebacterium diphtheriae (strain HC01): 15 reactions and 21 genes.
The model assigns no subsystems; reactions are grouped by the KEGG pathway of their KEGG reaction, so a group may be only a fragment of its pathway. Arrows are two-way because the pipeline did not curate directions.

1. UDP-N-acetylmuramoyl-L-alanyl-D-glutamyl-meso-2,6-diaminoheptanedioate:D-alanyl-D-alanine ligase(ADP-forming), EC 6.3.2.10, 6.3.2.15
   H(+) + UDP-N-acetylmuramoyl-L-alanyl-D-glutamyl-6-carboxy-L-lysyl-D-alanyl-D-alanine + ADP + phosphate <=> UDP-N-acetylmuramoyl-L-alanyl-D-gamma-glutamyl-meso-2,6-diaminoheptanedioate(4-) + ATP + D-alanyl-D-alanine  (intracellular)
   Genes: CDHC01_1539 or MetaCyc_GHQ6_1576_MONOMER

2. D-alanine:D-alanine ligase (ADP-forming), EC 6.3.2.4
   H(+) + D-alanyl-D-alanine + ADP + phosphate <=> 2 D-alanine zwitterion + ATP  (intracellular)
   Genes: CDHC01_1042 or MetaCyc_GHQ6_1070_MONOMER

3. UDP-N-acetylmuramoyl-L-alanyl-D-glutamyl-L-lysine:alanyl-D-alanine ligase (ADP-forming), EC 6.3.2.10
   H(+) + ADP + UDP-N-acetyl-alpha-D-muramoyl-L-alanyl-gamma-D-glutamyl-L-lysyl-D-alanyl-D-alanine + phosphate <=> ATP + D-alanyl-D-alanine + UDP-N-acetylmuramoyl-L-alanyl-D-gamma-glutamyl-L-lysine(3-)  (intracellular)
   Genes: CDHC01_1539

4. UDP-N-acetylmuramoyl-L-alanyl-D-glutamate:L-lysine gamma-ligase (ADP-forming), EC 6.3.2.7
   H(+) + ADP + UDP-N-acetylmuramoyl-L-alanyl-D-gamma-glutamyl-L-lysine(3-) + phosphate <=> ATP + L-lysinium(1+) + UDP-N-acetylmuramoyl-L-alanyl-D-glutamate(4-)  (intracellular)
   Genes: MetaCyc_GHQ6_1577_MONOMER

5. UDP-N-acetylmuramoyl-L-alanyl-D-glutamate:(L)-meso-2,6-diaminoheptanedioate gamma-ligase (ADP-forming), EC 6.3.2.13
   H(+) + UDP-N-acetylmuramoyl-L-alanyl-D-gamma-glutamyl-meso-2,6-diaminoheptanedioate(4-) + ADP + phosphate <=> ATP + meso-2,6-diaminopimelic acid dizwitterion + UDP-N-acetylmuramoyl-L-alanyl-D-glutamate(4-)  (intracellular)
   Genes: CDHC01_1540 or MetaCyc_GHQ6_1577_MONOMER

6. UDP-N-acetylmuramoyl-L-alanine:D-glutamate ligase(ADP-forming), EC 6.3.2.9
   H(+) + ADP + phosphate + UDP-N-acetylmuramoyl-L-alanyl-D-glutamate(4-) <=> UDP-N-acetylmuramoyl-L-alaninate(3-) + ATP + D-glutamate  (intracellular)
   Genes: CDHC01_1537 or MetaCyc_GHQ6_1574_MONOMER

7. UDP-N-acetylmuramate:L-alanine ligase (ADP-forming), EC 6.3.2.8
   H(+) + UDP-N-acetylmuramoyl-L-alaninate(3-) + ADP + phosphate <=> ATP + L-alanine zwitterion + UDP-N-acetyl-alpha-D-muramate  (intracellular)
   Genes: CDHC01_1534 or MetaCyc_GHQ6_1571_MONOMER

8. UDP-N-acetylmuramate:NADP+ oxidoreductase, EC 1.1.1.158
   H(+) + NADH(2-) + UDP-N-acetyl-3-O-(1-carboxylatovinyl)-alpha-D-glucosamine <=> UDP-N-acetyl-alpha-D-muramate + NAD(+)  (intracellular)
   Genes: CDHC01_0324

9. UDP-N-acetylmuramate:NADP+ oxidoreductase, EC 1.1.1.158
   H(+) + UDP-N-acetyl-3-O-(1-carboxylatovinyl)-alpha-D-glucosamine + NADPH <=> NADP(+) + UDP-N-acetyl-alpha-D-muramate  (intracellular)
   Genes: CDHC01_0324 or MetaCyc_GHQ6_338_MONOMER

10. undecaprenyl-diphosphate phosphohydrolase, EC 3.6.1.27
   H2O + Undecaprenyl diphosphate <=> H(+) + ditrans,octacis-undecaprenyl phosphate + phosphate  (intracellular)
   Genes: CDHC01_1191 or MetaCyc_GHQ6_1224_MONOMER

11. UDPMurAc(oyl-L-Ala-D-gamma-Glu-L-Lys-D-Ala-D-Ala):undecaprenyl-phosphate phospho-N-acetylmuramoyl-pentapeptide-transferase, EC 2.7.8.13
   undecaprenyldiphosphonato-N-acetylmuramoyl-L-alanyl-D-gamma-glutamyl-L-lysyl-D-alanyl-D-alanine + UMP(2-) <=> UDP-N-acetyl-alpha-D-muramoyl-L-alanyl-gamma-D-glutamyl-L-lysyl-D-alanyl-D-alanine + ditrans,octacis-undecaprenyl phosphate  (intracellular)
   Genes: CDHC01_1538

12. UDP-N-acetylmuramoyl-L-alanyl-gamma-D-glutamyl-meso-2,6-diaminopimeloyl-D-alanyl-D-alanine:undecaprenyl-phosphate phospho-N-acetylmuramoyl-pentapeptide-transferase, EC 2.7.8.13
   UDP-N-acetylmuramoyl-L-alanyl-D-glutamyl-6-carboxy-L-lysyl-D-alanyl-D-alanine + ditrans,octacis-undecaprenyl phosphate <=> N-acetylmuramoyl-L-alanyl-D-glutamyl-meso-2,6-diaminopimelyl-D-alanyl-D-alanine-diphosphoundecaprenol + UMP(2-)  (intracellular)
   Genes: CDHC01_1538 or MetaCyc_GHQ6_977_MONOMER or MetaCyc_GHQ6_1575_MONOMER

13. UDP-N-acetyl-D-glucosamine:undecaprenyl-diphospho-N-acetylmuramoyl-L-alanyl-gamma-D-glutamyl-meso-2,6-diaminopimeloyl-D-alanyl-D-alanine 4-beta-N-acetylglucosaminlytransferase, EC 2.4.1.227
   H(+) + N-acetylmuramoyl-L-alanyl-D-glutamyl-meso-2,6-diaminopimelyl-D-alanyl-D-alanine-diphosphoundecaprenyl-N-acetylglucosamine + UDP <=> N-acetylmuramoyl-L-alanyl-D-glutamyl-meso-2,6-diaminopimelyl-D-alanyl-D-alanine-diphosphoundecaprenol + UDP-N-acetyl-alpha-D-glucosamine(2-)  (intracellular)
   Genes: CDHC01_1535 or MetaCyc_GHQ6_1572_MONOMER

14. Phosphoenolpyruvate:UDP-N-acetyl-D-glucosamine 1-carboxyvinyl-transferase, EC 2.5.1.7
   UDP-N-acetyl-alpha-D-glucosamine(2-) + phosphoenolpyruvate <=> UDP-N-acetyl-3-O-(1-carboxylatovinyl)-alpha-D-glucosamine + phosphate  (intracellular)
   Genes: CDHC01_1797 or MetaCyc_GHQ6_1847_MONOMER

15. UDP-N-acetyl-D-glucosamine:N-acetyl-alpha-D-muramyl(oyl-L-Ala-gamma-D-Glu-L-Lys-D-Ala-D-Ala)-diphosphoundecaprenol 4-beta-N-acetylglucosaminlytransferase, EC 2.4.1.227
   H(+) + undecaprenyldiphosphonato-N-acetyl-(N-acetylglucosaminyl)muramoyl-L-alanyl-gamma-D-glutamyl-L-lysyl-D-alanyl-D-alanine + UDP <=> undecaprenyldiphosphonato-N-acetylmuramoyl-L-alanyl-D-gamma-glutamyl-L-lysyl-D-alanyl-D-alanine + UDP-N-acetyl-alpha-D-glucosamine(2-)  (intracellular)
   Genes: CDHC01_1535 or MetaCyc_GHQ6_1572_MONOMER

Subsystem: Peptidoglycan biosynthesis